Cardiolipin Biosynthesis CL(i-14:0/i-14:0/i-13:0/a-25:0) (SMP0062423, PW063375)

Organism: Homo sapiens
Category: Disease

Steps
1. NADH + Dihydroxyacetone phosphate + Hydrogen Ion => NAD + Glycerol 3-phosphate; enzyme: Glycerol-3-phosphate dehydrogenase [NAD(+)], cytoplasmic (GPD1)
2. Isotetradecanoyl-CoA + Glycerol 3-phosphate => Coenzyme A + LPA(i-14:0/0:0); enzyme: Glycerol-3-phosphate acyltransferase 1, mitochondrial (GPAM)
3. LPA(i-14:0/0:0) + Isotetradecanoyl-CoA => Coenzyme A + PA(i-14:0/i-14:0); enzyme: 1-acyl-sn-glycerol-3-phosphate acyltransferase epsilon (AGPAT5)
4. PA(i-14:0/i-14:0) + Cytidine triphosphate => CDP-DG(i-14:0/i-14:0) + Pyrophosphate; enzyme: Phosphatidate cytidylyltransferase 2 (CDS2); EC 2.7.7.41
5. CDP-DG(i-14:0/i-14:0) + Glycerol 3-phosphate => Cytidine monophosphate + PGP(i-14:0/i-14:0); enzyme: CDP-diacylglycerol--glycerol-3-phosphate 3-phosphatidyltransferase, mitochondrial (PGS1); EC 2.7.8.5
6. PGP(i-14:0/i-14:0) + Water => PG(i-14:0/i-14:0) + Phosphate; enzyme: Phosphatidylglycerophosphatase and protein-tyrosine phosphatase 1 (PTPMT1)
7. PG(i-14:0/i-14:0) + CDP-DG(i-13:0/a-25:0) => Cytidine monophosphate + CL(i-14:0/i-14:0/i-13:0/a-25:0); enzyme: Cardiolipin synthase (CRLS1)

Linked pathways
Glycolysis via Dihydroxyacetone phosphate

Proteins
Phosphatidate cytidylyltransferase 2 (CDS2, O95674); Cardiolipin synthase (CRLS1, Q9UJA2); CDP-diacylglycerol--glycerol-3-phosphate 3-phosphatidyltransferase, mitochondrial (PGS1, Q32NB8); Glycerol-3-phosphate acyltransferase 1, mitochondrial (GPAM, Q9HCL2); Glycerol-3-phosphate dehydrogenase [NAD(+)], cytoplasmic (GPD1, P21695); Phosphatidylglycerophosphatase and protein-tyrosine phosphatase 1 (PTPMT1, Q8WUK0); 1-acyl-sn-glycerol-3-phosphate acyltransferase epsilon (AGPAT5, Q9NUQ2)

Metabolites
CDP-DG(i-13:0/a-25:0); CDP-DG(i-14:0/i-14:0); CL(i-14:0/i-14:0/i-13:0/a-25:0); Coenzyme A; Cytidine monophosphate; Cytidine triphosphate; Dihydroxyacetone phosphate; Glycerol 3-phosphate; Hydrogen Ion; Isotetradecanoyl-CoA; LPA(i-14:0/0:0); NAD; NADH; PA(i-14:0/i-14:0); PG(i-14:0/i-14:0); PGP(i-14:0/i-14:0); Phosphate; Pyrophosphate; Water

Summary
Cardiolipin (CL) is an important component of the inner mitochondrial membrane where it constitutes about 20% of the total lipid composition. It is essential for the optimal function of numerous enzymes that are involved in mitochondrial energy metabolism. (Wikipedia) Cardiolipin biosynthesis occurs mainly in the mitochondria, but there also exists an alternative synthesis route for CDP-diacylglycerol that takes place in the endoplasmic reticulum. This second route may supplement this pathway. All membrane-localized enzymes are coloured dark green in the image. First, dihydroxyacetone phosphate (or glycerone phosphate) from glycolysis is used by the cytosolic enzyme glycerol-3-phosphate dehydrogenase [NAD(+)] to synthesize sn-glycerol 3-phosphate. Second, the mitochondrial outer membrane enzyme glycerol-3-phosphate acyltransferase esterifies an acyl-group to the sn-1 position of sn-glycerol 3-phosphate to form 1-acyl-sn-glycerol 3-phosphate (lysophosphatidic acid or LPA). Third, the enzyme 1-acyl-sn-glycerol-3-phosphate acyltransferase converts LPA into phosphatidic acid (PA or 1,2-diacyl-sn-glycerol 3-phosphate) by esterifying an acyl-group to the sn-2 position of the glycerol backbone. PA is then transferred to the inner mitochondrial membrane to continue cardiolipin synthesis. Fourth, magnesium-dependent phosphatidate cytidylyltransferase catalyzes the conversion of PA into CDP-diacylglycerol. Fifth, CDP-diacylglycerol--glycerol-3-phosphate 3-phosphatidyltransferase synthesizes phosphatidylglycerophosphate (PGP). Sixth, phosphatidylglycerophosphatase and protein-tyrosine phosphatase dephosphorylates PGP to form phosphatidylglycerol (PG). Last, cardiolipin synthase catalyzes the synthesis of cardiolipin by transferring a phosphatidyl group from a second CDP-diacylglycerol to PG. It requires a divalent metal cation cofactor. Newly synthesized cardiolipins undergo remodeling, a process carried out by the enzyme tafazzin. A mutated tafazzin gene disrupts this post-synthetic remodeling and causes Barth syndrome (BTHS), an X-linked human disease (PMID: 16973164). BTHS patients seem to lack acyl specificity and consequently, many potential cardiolipin species can exist (PMID: 16226238).

References
PMID 16678169, PMID 21173190, PMID 22409430, PMID 18238778, PMID 16460752, PMID 24549054, PMID 7772607, PMID 14702039, PMID 17974005